158847.0 (lanl/friendlyNets): 6-hydroxymethyl-dihydropterin diphosphate biosynthesis II (Methanocaldococcus)
Organism: Megamonas hypermegale
3 reactions.
The model file names no subsystems; reactions are grouped by the subsystem or pathway that their identifiers have in BiGG, VMH, KEGG or MetaCyc, so a group may be only a fragment of its pathway.

1. GTP cyclohydrolase IV, EC 3.5.4.39
   H2O + GTP => PPi + Formate + 2 H+ + (4R)-4-[(S)-(2-amino-4-oxo-3,4,7,8-tetrahydropteridin-6-yl)(hydroxy)methyl]-1,3,2-dioxaphospholan-2-olate 2-oxide  (cytosol)

2. 7,8-dihydroneopterin 2',3'-cyclic phosphate 2'-phosphodiesterase
   (4R)-4-[(S)-(2-amino-4-oxo-3,4,7,8-tetrahydropteridin-6-yl)(hydroxy)methyl]-1,3,2-dioxaphospholan-2-olate 2-oxide + H2O => (1S,2R)-1-(2-amino-4-oxo-3,4,7,8-tetrahydropteridin-6-yl)-1,3-dihydroxypropan-2-yl phosphate + H+  (cytosol)

3. RXN-12358, EC 3.6.1.-
   H2O + (1S,2R)-1-(2-amino-4-oxo-3,4,7,8-tetrahydropteridin-6-yl)-1,3-dihydroxypropan-2-yl phosphate => Phosphate + Dihydroneopterin  (cytosol)